De Novo Triacylglycerol Biosynthesis TG(i-24:0/10:0/i-20:0) (SMP0042476, PW043380)

Organism: Homo sapiens
Category: Metabolic

Summary
A triglyceride (TG, triacylglycerol, TAG, or triacylglyceride) is an ester derived from glycerol and three fatty acids. Triglycerides are the main constituents of body fat in humans and other animals, as well as vegetable fat. They are also present in the blood to enable the bidirectional transference of adipose fat and blood glucose from the liver, and are a major component of human skin oils. (Wikipedia) De novo biosynthesis of triglycerides is also known as the phosphatidic acid pathway, and it is mainly associated with the liver and adipose tissue. All membrane-localized enzymes are coloured dark green in the image. First, dihydroxyacetone phosphate (or glycerone phosphate) from glycolysis is used by the cytosolic enzyme glycerol-3-phosphate dehydrogenase [NAD(+)] to synthesize sn-glycerol 3-phosphate. Second, the mitochondrial outer membrane enzyme glycerol-3-phosphate acyltransferase esterifies an acyl-group to the sn-1 position of sn-glycerol 3-phosphate to form 1-acyl-sn-glycerol 3-phosphate (lysophosphatidic acid or LPA). The next three steps are localized to the endoplasmic reticulum membrane. The enzyme 1-acyl-sn-glycerol-3-phosphate acyltransferase converts LPA into phosphatidic acid (1,2-diacyl-sn-glycerol 3-phosphate) by esterifying an acyl-group to the sn-2 position of the glycerol backbone. Next, magnesium-dependent phosphatidate phosphatase catalyzes the conversion of phosphatidic acid into diacylglycerol. Last, the enzyme diacylglycerol O-acyltransferase synthesizes triacylglycerol from diacylglycerol and a fatty acyl-CoA.

Reactions and transport
1. NADH + Dihydroxyacetone phosphate + Hydrogen Ion => NAD + Glycerol 3-phosphate; catalyst: Glycerol-3-phosphate dehydrogenase [NAD(+)], cytoplasmic (GPD1)
2. Isotetracosanoyl-CoA + Glycerol 3-phosphate => Coenzyme A + LPA(i-24:0/0:0); catalyst: Glycerol-3-phosphate acyltransferase 1, mitochondrial (GPAM)
3. LPA(i-24:0/0:0) + Decanoyl-CoA => Coenzyme A + PA(i-24:0/10:0); catalyst: 1-acyl-sn-glycerol-3-phosphate acyltransferase alpha (AGPAT1)
4. Water + PA(i-24:0/10:0) => DG(i-24:0/10:0/0:0) + Phosphate; catalyst: Phosphatidate phosphatase LPIN1 (LPIN1)
5. DG(i-24:0/10:0/0:0) + Isoeicosanoyl-CoA => TG(i-24:0/10:0/i-20:0) + Coenzyme A; catalyst: Diacylglycerol O-acyltransferase 1 (DGAT1)

Linked pathways
Glycolysis via Dihydroxyacetone phosphate

Proteins
Glycerol-3-phosphate acyltransferase 1, mitochondrial (GPAM, Q9HCL2); Glycerol-3-phosphate dehydrogenase [NAD(+)], cytoplasmic (GPD1, P21695); 1-acyl-sn-glycerol-3-phosphate acyltransferase alpha (AGPAT1, Q99943); Diacylglycerol O-acyltransferase 1 (DGAT1, O75907); Phosphatidate phosphatase LPIN1 (LPIN1, Q14693)

Metabolites
Coenzyme A; DG(i-24:0/10:0/0:0); Decanoyl-CoA; Dihydroxyacetone phosphate; Glycerol 3-phosphate; Hydrogen Ion; Isoeicosanoyl-CoA; Isotetracosanoyl-CoA; LPA(i-24:0/0:0); NAD; NADH; PA(i-24:0/10:0); Phosphate; TG(i-24:0/10:0/i-20:0); Water

References
PMID 18238778, PMID 21873652, PMID 16214399, PMID 8944226, PMID 24549054, PMID 7772607, PMID 14702039, PMID 17974005